AGORA2 Staphylococcus aureus M1253: Cholesterol metabolism
Organism: Staphylococcus aureus M1253
6 reactions and 5 genes.

reaction | equation | compartment | EC | gene rule | PMID
Dimethylallyltranstransferase | Dimethylallyl diphosphate + Isopentenyl diphosphate -> Geranyl diphosphate + Diphosphate | cytosol | 2.5.1.1 | unknown genes and U7E_RS15815 | -
Geranyltranstransferase | Geranyl diphosphate + Isopentenyl diphosphate -> Farnesyl diphosphate + Diphosphate | cytosol | 2.5.1.10 | unknown gene and U7E_RS15815 and unknown genes | -
farnesyl-diphosphate:farnesyl-diphosphate farnesyltransferase (4,4-diapophytoene forming) | 2 Farnesyl diphosphate -> Dehydrosqualene + 2 Diphosphate | cytosol | - | U7E_RS07480 | -
Farnesyltranstransferase | Farnesyl diphosphate + Isopentenyl diphosphate -> 2-trans,6-trans,10-trans-geranylgeranyl diphosphate(3-) + Diphosphate | cytosol | 2.5.1.29 | U7E_RS15560 or U7E_RS15570 | -
Farnesyltranstransferase (Trans, Trans, Cis-Geranylgeranyl Diphosphate-Generating) | Farnesyl diphosphate + Isopentenyl diphosphate -> Diphosphate + trans,trans,cis-Geranylgeranyl diphosphate | cytosol | 2.5.1.- | U7E_RS14535 | -
(R)-Mevalonate:NADP+ Oxidoreductase (Coa Acylating) | CoA + (R)-mevalonate + 2 NADP+ <-> 2 H+ + Hydroxymethylglutaryl-CoA + 2 NADPH | cytosol | 1.1.1.34 | - | -